A KEGG organism pathway
Organism: Novosphingobium sp. P6W (Prokaryotes > Bacteria > Alphaproteobacteria > Novosphingobium)
Derived from the reference map by orthology, which does not show that the pathway is active here.
Only part of this genome's gene assignments is listed here.

## Reaction sequence 1
1. 5-Phospho-alpha-D-ribose 1-diphosphate <=> 1-(5-Phospho-D-ribosyl)-ATP. 1-(5-Phospho-D-ribosyl)-ATP + Diphosphate <=> ATP + 5-Phospho-alpha-D-ribose 1-diphosphate (R01071, EC 2.4.2.17). Catalysed by ATP phosphoribosyltransferase: TQ38_010545.
2. 1-(5-Phospho-D-ribosyl)-ATP => Phosphoribosyl-AMP. 1-(5-Phospho-D-ribosyl)-ATP + H2O <=> Phosphoribosyl-AMP + Diphosphate (R04035, EC 3.6.1.31). Catalysed by phosphoribosyl-ATP pyrophosphohydrolase: TQ38_014430.
3. Phosphoribosyl-AMP => 5-(5-Phospho-D-ribosylaminoformimino)-1-(5-phosphoribosyl)-imidazole-4-carboxamide. Phosphoribosyl-AMP + H2O <=> 5-(5-Phospho-D-ribosylaminoformimino)-1-(5-phosphoribosyl)-imidazole-4-carboxamide (R04037, EC 3.5.4.19). Catalysed by phosphoribosyl-AMP cyclohydrolase: TQ38_009820.
4. 5-(5-Phospho-D-ribosylaminoformimino)-1-(5-phosphoribosyl)-imidazole-4-carboxamide <=> N-(5'-Phospho-D-1'-ribulosylformimino)-5-amino-1-(5''-phospho-D-ribosyl)-4-imidazolecarboxamide (R04640, EC 5.3.1.16). Catalysed by phosphoribosylformimino-5-aminoimidazole carboxamide ribotide isomerase: hisA (TQ38_014450).
5. N-(5'-Phospho-D-1'-ribulosylformimino)-5-amino-1-(5''-phospho-D-ribosyl)-4-imidazolecarboxamide => D-erythro-1-(Imidazol-4-yl)glycerol 3-phosphate. N-(5'-Phospho-D-1'-ribulosylformimino)-5-amino-1-(5''-phospho-D-ribosyl)-4-imidazolecarboxamide + L-Glutamine <=> D-erythro-1-(Imidazol-4-yl)glycerol 3-phosphate + 1-(5'-Phosphoribosyl)-5-amino-4-imidazolecarboxamide + L-Glutamate (R04558, EC 4.3.2.10). Catalysed by imidazole glycerol-phosphate synthase subunit HisF: TQ38_014440; imidazole glycerol-phosphate synthase subunit HisH: TQ38_014455.
6. D-erythro-1-(Imidazol-4-yl)glycerol 3-phosphate => 3-(Imidazol-4-yl)-2-oxopropyl phosphate. D-erythro-1-(Imidazol-4-yl)glycerol 3-phosphate <=> 3-(Imidazol-4-yl)-2-oxopropyl phosphate + H2O (R03457, EC 4.2.1.19). Catalysed by imidazoleglycerol-phosphate dehydratase: TQ38_014465.
7. 3-(Imidazol-4-yl)-2-oxopropyl phosphate <=> L-Histidinol phosphate. L-Histidinol phosphate + 2-Oxoglutarate <=> 3-(Imidazol-4-yl)-2-oxopropyl phosphate + L-Glutamate (R03243, EC 2.6.1.9). Catalysed by histidinol-phosphate aminotransferase: TQ38_014595.
8. L-Histidinol phosphate => L-Histidinol. L-Histidinol phosphate + H2O <=> L-Histidinol + Orthophosphate (R03013, EC 3.1.3.15). Catalysed by histidinol-phosphatase: TQ38_016175.
9. L-Histidinol => L-Histidinal. L-Histidinol + NAD+ <=> L-Histidinal + NADH + H+ (R03012, EC 1.1.1.23). Catalysed by histidinol dehydrogenase: hisD (TQ38_010550).
10. L-Histidinal => L-Histidine. L-Histidinal + H2O + NAD+ <=> L-Histidine + NADH + H+ (R01163, EC 1.1.1.23). Catalysed by histidinol dehydrogenase: hisD.

## Further reactions
L-Glutamate + L-Cysteine => gamma-L-Glutamyl-L-cysteine. ATP + L-Glutamate + L-Cysteine <=> ADP + Orthophosphate + gamma-L-Glutamyl-L-cysteine (R00894, EC 6.3.2.2). Catalysed by glutamate---cysteine ligase: TQ38_014935.
L-Histidine => Hercynine. L-Histidine + 3 S-Adenosyl-L-methionine + H+ <=> Hercynine + 3 S-Adenosyl-L-homocysteine (R01169, EC 2.1.1.44). Catalysed by L-histidine Nalpha-methyltransferase: egtD (TQ38_002330).
Imidazole-4-acetaldehyde => Imidazole-4-acetate. Imidazole-4-acetaldehyde + NAD+ + H2O <=> Imidazole-4-acetate + NADH + H+ (R04065, EC 1.2.1.3). Catalysed by aldehyde dehydrogenase (NAD+): TQ38_004985, TQ38_010770, TQ38_015265, TQ38_017455, TQ38_026640.
N-Methylhistamine => Methylimidazole acetaldehyde. N-Methylhistamine + H2O + Oxygen <=> Methylimidazole acetaldehyde + Ammonia + Hydrogen peroxide (R04674, EC 1.4.3.4). Catalysed by monoamine oxidase: TQ38_020790, TQ38_023440.

This pathway is Histidine metabolism - Novosphingobium sp. P6W.
KEGG pathway nov00340
Class: Metabolism > Amino acid metabolism

## Modules complete in this genome
Histidine biosynthesis, PRPP => histidine (M00026)
